Fatty Acid Biosynthesis (SMP0437143)

Organism: Bacteroides graminisolvens DSM 19988 = JCM 15093
Category: Metabolite Pathway / Metabolic
Propagated by homology from SMP0000919

Description:
The fatty acid biosynthesis starts from acetyl-CoA reacting either with a holo-[acp] through a 3-oxoacyl-[acp] synthase 3 resulting in an acetyl-[acp] or react with hydrogen carbonate through an ATP driven acetyl-CoA carboxylase resulting in a malonyl-CoA. Malonyl-CoA reacts with a holo-acp] through a malonyl-CoA-ACP transacylase resulting in a malonyl-[acp]. This compound can react with a KASI protein resulting in an acetyl-[acp]. A malonyl-[acp] can also react with an acetyl-[acp] through KASI and KASII or with acetyl-CoA through a beta-ketoacyl-ACP synthase to produce an acetoacetyl-[acp]. An acetoacetyl-[acp] is also known as a 3-oxoacyl-[acp]. A 3-oxoacyl-[acp] is reduced through a NDPH mediated 3-oxoacyl-[acp] reductase resulting in a (3R)-3-hydroxyacyl-[acp] (R3 hydroxydecanoyl-[acp]) which can either join the fatty acid metabolism, be dehydrated by an 3R-hydroxymyristoyl-[acp] dehydratase to produce a trans-2-enoyl-[acp] or be dehydrated by a hydroxydecanoyl-[acp] to produce a trans-delta2 decenoyl-[acp]. Trans-2-enoyl-[acp] is reduced by a NADH driven enoyl-[acp] reductase resulting in a 2,3,4-saturated fatty acyl-[acp]. This product then reacts with malonyl-[acp] through KASI and KASII resulting in a holo-acyl carrier protein and a 3- oxoacyl-[acp]. Trans-delta2 decenoyl-[acp] reacts with a 3-hydroxydecanoyl-[acp] dehydrase producing a cis-delta 3-decenoyl-ACP. This product then reacts with KASI to produce a 3-oxo-cis-delta5-dodecenoyl-[acp], which in turn is reduced by a NADPH driven 3-oxoacyl-[acp] resulting in a 3R-hydroxy cis delta5-dodecenoyl-acp. This product is dehydrated by a (3R)-hydroxymyristoyl-[acp] dehydratase resulting in a trans-delta 3- cis-delta 5-dodecenoyl-[acp] which in turn is reduced by a NADH driven enoyl-[acp] reductase resulting in a cis-delta5-dodecenoyl-acp which becomes a metabolite of fatty acid metabolism